Fructose and mannose metabolism in Saccharomyces cerevisiae S288C
Subsystem of The Consensus Genome-Scale Metabolic Model of Yeast (hongzhonglu/digital_cell_course), a genome-scale metabolic model of Saccharomyces cerevisiae S288C. It holds 5 reactions and 5 genes.

reaction | equation | compartment | EC | gene rule | PMID
r_0722: mannose-1-phosphate guanylyltransferase | D-mannose 1-phosphate + GTP + H+ => diphosphate + GDP-alpha-D-mannose | cytoplasm | 2.7.7.13 | PSA1 | -
r_0902: phosphomannomutase | D-mannose 1-phosphate <=> D-mannose 6-phosphate | cytoplasm | 5.4.2.8 | SEC53 | -
r_0723: mannose-6-phosphate isomerase | D-mannose 6-phosphate <=> D-fructose 6-phosphate | cytoplasm | 5.3.1.8 | PMI40 | -
r_0090: 6-phosphofructo-2-kinase | ATP + D-fructose 6-phosphate => ADP + beta-D-fructose 2,6-bisphosphate + H+ | cytoplasm | 2.7.1.105 | PFK26 or PFK27 | -
r_1797: fructose-1-phosphate kinase | ATP + D-fructose 1-phosphate => ADP + D-fructose 1,6-bisphosphate + H+ | cytoplasm | - | - | -